One subsystem of Path2Models BMID000000140781, a genome-scale metabolic model of Desulfobacterium autotrophicum (strain ATCC 43914 / DSM 3382 / HRM2): 18 reactions and 24 genes.
The model assigns no subsystems; reactions are grouped by the KEGG pathway of their KEGG reaction, so a group may be only a fragment of its pathway. Arrows are two-way because the pipeline did not curate directions.

- CoA + acetoacetyl-CoA(4-) <-> 2 acetyl-CoA(4-) in the intracellular. Acetyl-CoA:acetyl-CoA C-acetyltransferase (EC 2.3.1.16, 2.3.1.9), encoded by HRM2_07720 or HRM2_10040 or HRM2_36610 or HRM2_45290. KEGG R00238.
- H(+) + pyruvate + D-glyceraldehyde 3-phosphate <-> CO(2) + 1-deoxy-D-xylulose 5-phosphate(2-) in the intracellular. 1-Deoxy-D-xylulose-5-phosphate pyruvate-lyase (carboxylating) (EC 2.2.1.7), encoded by HRM2_25680 or MetaCyc_GHLR_2567_MONOMER. KEGG R05636.
- H(+) + NADPH + 1-deoxy-D-xylulose 5-phosphate(2-) <-> 2-C-methyl-D-erythritol 4-phosphate(2-) + NADP(+) in the intracellular. 1-Deoxy-D-xylulose-5-phosphate isomeroreductase (EC 1.1.1.267), encoded by HRM2_17160 or MetaCyc_GHLR_1716_MONOMER. KEGG R05688.
- H(+) + diphosphate(3-) + 4-CDP-2-C-methyl-D-erythritol(2-) <-> H(+) + 2-C-methyl-D-erythritol 4-phosphate(2-) + CTP(3-) in the intracellular. CTP: 2-C-Methyl-D-erythritol 4-phosphate cytidylyltransferase (EC 2.7.7.60), encoded by HRM2_29310 or MetaCyc_GHLR_2930_MONOMER. KEGG R05633.
- Dimethylallyl diphosphate + H2O + NADP(+) <-> H(+) + NADPH + 1-hydroxy-2-methyl-2-(E)-butenyl 4-diphosphate in the intracellular. dimethyallyl diphosphate:NADP+ oxidoreductase (EC 1.17.1.2), encoded by HRM2_31890 or MetaCyc_GHLR_3187_MONOMER. KEGG R07219.
- H(+) + 2-C-methyl-D-erythritol 2,4-cyclic diphosphate(2-) + 2 reduced ferredoxin <-> 2 oxidized ferredoxin + H2O + 1-hydroxy-2-methyl-2-(E)-butenyl 4-diphosphate in the intracellular. (E)-4-hydroxy-3-methylbut-2-en-1-yl-diphosphate:oxidized ferredoxin oxidoreductase (hydrating) (EC 1.17.7.1), encoded by HRM2_12270 or MetaCyc_GHLR_1227_MONOMER. KEGG R08689.
- Dimethylallyl diphosphate + H2O + NAD(+) <-> H(+) + NADH(2-) + 1-hydroxy-2-methyl-2-(E)-butenyl 4-diphosphate in the intracellular. R08210 (EC 1.17.1.2), encoded by HRM2_31890. KEGG R08210.
- H2O + NADP(+) + Isopentenyl diphosphate <-> H(+) + NADPH + 1-hydroxy-2-methyl-2-(E)-butenyl 4-diphosphate in the intracellular. isopentenyl-diphosphate:NAD(P)+ oxidoreductase (EC 1.17.1.2), encoded by HRM2_31890 or MetaCyc_GHLR_3187_MONOMER. KEGG R05884.
- H2O + NAD(+) + Isopentenyl diphosphate <-> H(+) + NADH(2-) + 1-hydroxy-2-methyl-2-(E)-butenyl 4-diphosphate in the intracellular. isopentenyl-diphosphate:NAD+ oxidoreductase (EC 1.17.1.2), encoded by HRM2_31890. KEGG R08209.
- H(+) + 4-CDP-2-C-methyl-D-erythritol 2-phosphate + ADP <-> 4-CDP-2-C-methyl-D-erythritol(2-) + ATP in the intracellular. ATP:4-(Cytidine 5'-diphospho)-2-C-methyl-D-erythritol 2-phosphotransferase (EC 2.7.1.148), encoded by HRM2_16790 or MetaCyc_GHLR_1679_MONOMER. KEGG R05634.
- 4-CDP-2-C-methyl-D-erythritol 2-phosphate <-> 2-C-methyl-D-erythritol 2,4-cyclic diphosphate(2-) + CMP in the intracellular. 2-Phospho-4-(cytidine 5'-diphospho)-2-C-methyl-D-erythritol CMP-lyase (cyclizing) (EC 4.6.1.12), encoded by HRM2_23290 or MetaCyc_GHLR_2328_MONOMER. KEGG R05637.
- H2O + S-Farnesyl protein <-> a peptide + Protein C-terminal S-farnesyl-L-cysteine in the intracellular. CAAX protease (EC 3.4.22.-, 3.4.24.84), encoded by HRM2_15460. KEGG R09845.
- Dimethylallyl diphosphate <-> Isopentenyl diphosphate in the intracellular. Isopentenyl-diphosphate delta3-delta2-isomerase (EC 5.3.3.2), no gene assigned. KEGG R01123.
- Dimethylallyl diphosphate + Isopentenyl diphosphate <-> Geranyl diphosphate + diphosphate(3-) in the intracellular. GPPSYN-RXN (EC 2.5.1.1, 2.5.1.10, 2.5.1.29), encoded by HRM2_25670. KEGG R01658.
- Geranyl diphosphate + Isopentenyl diphosphate <-> diphosphate(3-) + Farnesyl diphosphate in the intracellular. Geranyl-diphosphate:isopentenyl-diphosphate geranyltrans-transferase (EC 2.5.1.1, 2.5.1.10, 2.5.1.29), encoded by HRM2_25670. KEGG R02003.
- Farnesyl diphosphate + 8 Isopentenyl diphosphate <-> 8 diphosphate(3-) + Undecaprenyl diphosphate in the intracellular. (2E,6E)-farnesyl-diphosphate:isopentenyl-diphosphate cistransferase (adding 8 isopentenyl units) (EC 2.5.1.31), encoded by HRM2_17140 or MetaCyc_GHLR_2182_MONOMER or MetaCyc_GHLR_1714_MONOMER. KEGG R06447.
- Farnesyl diphosphate + Isopentenyl diphosphate <-> diphosphate(3-) + Geranylgeranyl diphosphate in the intracellular. trans,trans-Farnesyl-diphosphate:isopentenyl-diphosphate farnesyltranstransferase (EC 2.5.1.29), encoded by HRM2_25670. KEGG R02061.
- Farnesyl diphosphate + 5 Isopentenyl diphosphate <-> 5 diphosphate(3-) + all-trans-Octaprenyl diphosphate in the intracellular. (2E,6E)-farnesyl-diphosphate:isopentenyl-diphosphate farnesyltranstransferase (adding 5 isopentenyl units) (EC 2.5.1.90), encoded by HRM2_48100. KEGG R09248.

Genes: HRM2_07720, HRM2_10040, HRM2_36610, HRM2_45290, HRM2_25680, MetaCyc_GHLR_2567_MONOMER, HRM2_17160, MetaCyc_GHLR_1716_MONOMER, HRM2_29310, MetaCyc_GHLR_2930_MONOMER, HRM2_16790, MetaCyc_GHLR_1679_MONOMER, HRM2_23290, MetaCyc_GHLR_2328_MONOMER, HRM2_12270, MetaCyc_GHLR_1227_MONOMER, HRM2_31890, MetaCyc_GHLR_3187_MONOMER, HRM2_25670, HRM2_17140, MetaCyc_GHLR_2182_MONOMER, MetaCyc_GHLR_1714_MONOMER, HRM2_48100, HRM2_15460

Subsystem: Terpenoid backbone biosynthesis